Purine catabolism in Corynebacterium variabile Mu292
Subsystem of AGORA2 Corynebacterium variabile Mu292, a genome-scale metabolic model of Corynebacterium variabile Mu292, version 2.01. It holds 14 reactions and 13 genes.

reaction | equation | compartment | EC | gene rule | PMID
5AIZCDC: 5aizc decarboxylase | 5-amino-1-(5-phospho-D-ribosyl)imidazole-4-carboxylate + H+ -> 5-amino-1-(5-phospho-D-ribosyl)imidazole + CO2 | cytosol | 4.1.1.21 | (CVAR292_RS00445 and CVAR292_RS00450) or CVAR292_RS00450 or CVAR292_RS00445 | -
ADA: Adenosine Deaminase | Adenosine + H2O + H+ -> Inosine + Ammonium | cytosol | 3.5.4.4 | CVAR292_RS00615 | -
PUNP5: Purine-Nucleoside Phosphorylase (Inosine) | Inosine + phosphate <-> Hypoxanthine + alpha-D-Ribose 1-phosphate | cytosol | 2.4.2.1, 2.4.2.15 | CVAR292_RS00505 | -
PUNP6: Purine-Nucleoside Phosphorylase (Deoxyinosine) | Deoxyinosine + phosphate <-> 2-Deoxy-D-ribose 1-phosphate + Hypoxanthine | cytosol | 2.4.2.1, 2.4.2.4 | CVAR292_RS00505 | -
PUNP2: Purine-Nucleoside Phosphorylase (Deoxyadenosine) | 2-deoxyadenosine + phosphate <-> 2-Deoxy-D-ribose 1-phosphate + Adenine | cytosol | 2.4.2.1 | CVAR292_RS00505 | -
PUNP4: Purine-Nucleoside Phosphorylase (Deoxyguanosine) | Deoxyguanosine + phosphate <-> 2-Deoxy-D-ribose 1-phosphate + Guanine | cytosol | 2.4.2.1, 2.4.2.4 | CVAR292_RS00505 | -
GUAD: Guanine Deaminase | Guanine + H2O + H+ -> Ammonium + Xanthine | cytosol | 3.5.4.3 | CVAR292_RS11625 | -
XPPT: xanthine phosphoribosyltransferase | 5-Phospho-alpha-D-ribose 1-diphosphate + Xanthine -> Diphosphate + Xanthosine 5-phosphate | cytosol | 2.4.2.22, 2.4.2.8 | CVAR292_RS13200 | -
r0502: Xanthine:NAD+ Oxidoreductase | H2O + NAD+ + Xanthine -> H+ + NADH + Urate | cytosol | 1.17.1.4 | CVAR292_RS01765 and CVAR292_RS01760 and CVAR292_RS01765 | -
URAOX: urate[c]:oxygen oxidoreductase | H2O + O2 + Urate -> 5-Hydroxyisourate + Hydrogen peroxide | cytosol | 1.7.3.3 | CVAR292_RS07945 | -
PUNP3: Purine-Nucleoside Phosphorylase (Guanosine) | Guanosine + phosphate <-> Guanine + alpha-D-Ribose 1-phosphate | cytosol | 2.4.2.1, 2.4.2.15 | CVAR292_RS00505 | -
ADNUC: adenosine hydrolase | Adenosine + H2O -> Adenine + D-ribose | cytosol | 3.2.2.8 | CVAR292_RS13555 or CVAR292_RS10370 | -
ALLTN: allantoinase | Allantoin + H2O -> allantoate + H+ | cytosol | 3.5.2.5 | CVAR292_RS01555 | -
ALLTAH: Allantoate amidinohydrolase | allantoate + H2O <-> (-)-Ureidoglycolate + Urea | cytosol | 3.5.3.4 | CVAR292_RS01550 | -